alpha-Linolenic acid metabolism in Oceanobacillus iheyensis (strain DSM 14371 / JCM 11309 / KCTC 3954 / HTE831)
Subsystem of Path2Models BMID000000140935, a genome-scale metabolic model of Oceanobacillus iheyensis (strain DSM 14371 / JCM 11309 / KCTC 3954 / HTE831). It holds 9 reactions and 11 genes.
The model assigns no subsystems; reactions are grouped by the KEGG pathway of their KEGG reaction, so a group may be only a fragment of its pathway. Arrows are two-way because the pipeline did not curate directions.

1. R07899 (MNXR17658_i), EC 2.3.1.16
   CoA + OPC4-3-ketoacyl-CoA <=> acetyl-CoA(4-) + jasmonoyl-CoA  (intracellular)
   Genes: OB2394 or OB2672 or MetaCyc_GI2A_2759_MONOMER
   KEGG R07899

2. R07895 (MNXR17654_i), EC 2.3.1.16
   CoA + OPC6-3-ketoacyl-CoA <=> acetyl-CoA(4-) + OPC4-CoA  (intracellular)
   Genes: OB2394 or OB2672 or MetaCyc_GI2A_2759_MONOMER
   KEGG R07895

3. R07891 (MNXR17650_i), EC 2.3.1.16
   CoA + OPC8-3-ketoacyl-CoA <=> acetyl-CoA(4-) + OPC6-CoA  (intracellular)
   Genes: OB2394 or OB2672 or MetaCyc_GI2A_2759_MONOMER
   KEGG R07891

4. R07893 (MNXR17652_i), EC 4.2.1.17, 4.2.1.74
   H2O + OPC6-trans-2-enoyl-CoA <=> OPC6-3-hydroxyacyl-CoA  (intracellular)
   Genes: MetaCyc_GI2A_747_MONOMER or MetaCyc_GI2A_880_MONOMER or MetaCyc_GI2A_1777_MONOMER or MetaCyc_GI2A_2201_MONOMER or MetaCyc_GI2A_2755_MONOMER
   KEGG R07893

5. R07894 (MNXR17653_i), EC 1.1.1.211, 1.1.1.35
   H(+) + NADH(2-) + OPC6-3-ketoacyl-CoA <=> OPC6-3-hydroxyacyl-CoA + NAD(+)  (intracellular)
   Genes: MetaCyc_GI2A_1074_MONOMER or MetaCyc_GI2A_2760_MONOMER or MetaCyc_GI2A_2477_MONOMER
   KEGG R07894

6. R07898 (MNXR17657_i), EC 1.1.1.211, 1.1.1.35
   H(+) + NADH(2-) + OPC4-3-ketoacyl-CoA <=> OPC4-3-hydroxyacyl-CoA + NAD(+)  (intracellular)
   Genes: MetaCyc_GI2A_1074_MONOMER or MetaCyc_GI2A_2760_MONOMER or MetaCyc_GI2A_2477_MONOMER
   KEGG R07898

7. R07897 (MNXR17656_i), EC 4.2.1.17, 4.2.1.74
   H2O + OPC4-trans-2-enoyl-CoA <=> OPC4-3-hydroxyacyl-CoA  (intracellular)
   Genes: MetaCyc_GI2A_747_MONOMER or MetaCyc_GI2A_880_MONOMER or MetaCyc_GI2A_1777_MONOMER or MetaCyc_GI2A_2201_MONOMER or MetaCyc_GI2A_2755_MONOMER
   KEGG R07897

8. R07890 (MNXR17649_i), EC 1.1.1.211, 1.1.1.35
   H(+) + NADH(2-) + OPC8-3-ketoacyl-CoA <=> OPC8-3-hydroxyacyl-CoA + NAD(+)  (intracellular)
   Genes: MetaCyc_GI2A_1074_MONOMER or MetaCyc_GI2A_2760_MONOMER or MetaCyc_GI2A_2477_MONOMER
   KEGG R07890

9. R07889 (MNXR17648_i), EC 4.2.1.17, 4.2.1.74
   H2O + OPC8-trans-2-enoyl-CoA <=> OPC8-3-hydroxyacyl-CoA  (intracellular)
   Genes: MetaCyc_GI2A_747_MONOMER or MetaCyc_GI2A_880_MONOMER or MetaCyc_GI2A_1777_MONOMER or MetaCyc_GI2A_2201_MONOMER or MetaCyc_GI2A_2755_MONOMER
   KEGG R07889

Genes: OB2394, OB2672, MetaCyc_GI2A_2759_MONOMER, MetaCyc_GI2A_747_MONOMER, MetaCyc_GI2A_880_MONOMER, MetaCyc_GI2A_1777_MONOMER, MetaCyc_GI2A_2201_MONOMER, MetaCyc_GI2A_2755_MONOMER, MetaCyc_GI2A_1074_MONOMER, MetaCyc_GI2A_2760_MONOMER, MetaCyc_GI2A_2477_MONOMER